1262914.0 (lanl/friendlyNets), a genome-scale metabolic model of Phascolarctobacterium sp. CAG:207: subsystems with one or two reactions
The model file names no subsystems; reactions are grouped by the subsystem or pathway that their identifiers have in BiGG, VMH, KEGG or MetaCyc, so a group may be only a fragment of its pathway.

Phenylalanine metabolism
- 2-Phenylacetamide + H2O + H+ <=> PACT + NH3 in the cytosol. 2-phenylacetamide amidohydrolase (EC 3.5.1.4), encoded by CDB46653.1.
- 2-Oxoglutarate + L-Phenylalanine <=> L-Glutamate + Phenylpyruvate in the cytosol. L-Phenylalanine:2-oxoglutarate aminotransferase (EC 2.6.1.1, 2.6.1.5, 2.6.1.57), encoded by CDB45834.1 or CDB46383.1 or CDB45717.1 or CDB46422.1 or CDB45834.1 or CDB45466.1.

superpathway of (Kdo)2-lipid A biosynthesis
- D-Arabinose5-phosphate <=> D-Ribulose5-phosphate in the cytosol. D-arabinose-5-phosphate aldose-ketose-isomerase (EC 5.3.1.13), encoded by CDB46253.1.

(aminomethyl)phosphonate degradation
- H2O + PPi => 2 Phosphate + H+ in the cytosol. diphosphate phosphohydrolase (EC 3.6.1.1), encoded by CDB45472.1.

Lipid A-core biosynthesis (E. coli K-12)
- kdo2-lipid a + ADP-L-glycero-D-manno-heptose + 3 H+ <=> heptosyl-kdo2-lipidA + ADP in the cytosol. heptosyltransferase I (LPS core synthesis) (EC 2.4.-.-), encoded by CDB46123.1.
- ADP-L-glycero-D-manno-heptose + heptosyl-kdo2-lipidA <=> heptosyl-heptosyl-kdo2-lipidA + ADP in the cytosol. heptosyltransferase II (LPS core synthesis) (EC 2.-.-.-), encoded by CDB46122.1.

Taurine and hypotaurine metabolism
- ATP + Acetate <=> Acetylphosphate + ADP in the cytosol. ATP:acetate phosphotransferase (EC 2.7.2.1, 2.7.2.15), encoded by CDB46044.1 or CDB45185.1.

Streptomycin biosynthesis
- dTDPglucose => dTDP-4-oxo-6-deoxy-D-glucose + H2O in the cytosol. dTDPglucose 4,6-hydro-lyase (EC 4.2.1.46), encoded by CDB46606.1.

poly(ribitol phosphate) wall teichoic acid biosynthesis I (B. subtilis)
- UDP-N-acetyl-D-mannosamine + Undecaprenyl diphospho N-acetyl-glucosamine <=> N-Acetyl-beta-D-mannosaminyl-1,4-N-acetyl-D- glucosaminyldiphosphoundecaprenol + UDP in the cytosol. UDP-N-acetyl-D-mannosamine:N-acetyl-beta-D-glucosaminyldiphosphoundecaprenol beta-1,4-N-acetylmannosaminyltransferase (EC 2.4.1.187), encoded by CDB46530.1.

L-lysine biosynthesis I
- L-Aspartate4-semialdehyde + Pyruvate => Dihydrodipicolinate + 2 H2O + H+ in the cytosol. L-Aspartate-4-semialdehyde hydro-lyase (adding pyruvate and cyclizing) (EC 4.2.1.52), encoded by CDB46566.1.

citrate lyase activation
- ATP + Dephospho-CoA => 2'-(5''-triphosphoribosyl)-3'-dephospho-CoA + Adenine in the cytosol. ATP:3'-dephospho-CoA 5-triphosphoribosyltransferase (EC 2.4.2.52, 2.7.8.25), encoded by CDB46837.1.

Aminobenzoate degradation
- Benzamide + H2O => Benzoate + NH3 in the cytosol. Acylamide aminohydrolase (EC 3.5.1.4), encoded by CDB46653.1.

Pentose and glucuronate interconversions
- Glucose-1-phosphate + UTP => UDP-glucose + PPi in the cytosol. UTP:alpha-D-glucose-1-phosphate uridylyltransferase (EC 2.7.7.9), encoded by CDB44872.1.

superoxide radicals degradation
- O2 + H2O2 => 2 O2- + 2 H+ in the cytosol. Superoxide:superoxide oxidoreductase (EC 1.15.1.1), encoded by CDB45429.1.

Benzoate degradation
- Succinyl-CoA + 3-Oxoadipate + 5 H+ <=> 3-Oxoadipyl-CoA + Succinate in the cytosol. Succinyl-CoA:3-oxoadipate CoA-transferase (EC 2.8.3.6), encoded by CDB45565.1.
- 4-Carboxymuconolactone + H+ => 3-oxoadipate-enol-lactone + CO2 in the cytosol. 4-Carboxymuconolactone carboxy-lyase (EC 4.1.1.44), encoded by CDB44896.1 or CDB45697.1 or CDB44893.1 or CDB46892.1.

Aminoacyl-tRNA biosynthesis
- tRNA(Pro) + ATP + L-Proline => L-Prolyl-tRNA(Pro) + PPi + AMP + 2 H+ in the cytosol. L-Proline:tRNA(Pro) ligase (AMP-forming) (EC 6.1.1.15), encoded by CDB46434.1.

rubber biosynthesis
- Farnesyldiphosphate + Isopentenyldiphosphate => trans,trans,cis-Geranylgeranyl diphosphate + PPi + H+ in the cytosol. Farnesyl diphosphate:Isopentenyl diphosphate farnesyl cistransferase (EC 2.5.1.-), encoded by CDB46429.1.

Butanoate metabolism
- Butanal + NADH + H+ <=> n-Butanol + NAD in the cytosol. rxn02527 (EC 1.1.1.-), encoded by CDB45750.1 or CDB44892.1.
- ATP + CoA + Acetoacetate => PPi + AMP + H+ + Acetoacetyl-CoA in the cytosol. Acetoacetate:CoA ligase (AMP-forming) (EC 6.2.1.16), encoded by CDB45913.1 or CDB46418.1.

Glutathione metabolism
- H2O + Cys-Gly <=> Glycine + L-Cysteine in the cytosol. L-cysteinylglycine dipeptidase (EC 3.4.11.1, 3.4.11.2, 3.4.11.23), encoded by CDB46563.1 or CDB45031.1 or CDB45031.1 or CDB44955.1 or CDB46345.1.

ATP biosynthesis
- ADP [cytosol] + Phosphate [cytosol] + 4 H+ [extracellular space] <=> H2O [cytosol] + ATP [cytosol] + 3 H+ [cytosol]. F(1)-ATPase (EC 3.6.3.14, 7.1.2.2), encoded by (CDB46221.1 and CDB46220.1 and CDB46222.1 and CDB46219.1) or CDB46216.1.

Tyrosine metabolism
- Acetoacetate + H+ + Fumarate <=> Fumarylacetoacetate + H2O in the cytosol. 4-fumarylacetoacetate fumarylhydrolase (EC 3.7.1.2), encoded by CDB46863.1.

adenosylcobalamin biosynthesis II (aerobic)
- S-Adenosyl-L-methionine + UroporphyrinogenIII <=> Precorrin 1 + S-Adenosyl-homocysteine + H+ in the cytosol. S-adenosyl-L-methionine:uroporphyrinogen-III C-methyltransferase (EC 2.1.1.107), encoded by CDB46805.1.
- S-Adenosyl-L-methionine + Precorrin 1 <=> Precorrin 2 + S-Adenosyl-homocysteine in the cytosol. S-adenosyl-L-methionine:precorrin-1 C-methyltransferase (EC 2.1.1.107), encoded by CDB46805.1.

aerobic respiration I (cytochrome c)
- NADH + H+ + Ubiquinone-8 => NAD + Ubiquinol-8 in the cytosol. dihydronicotinamide adenine dinucleotide-coenzyme Q reductase (EC 1.6.5.2, 1.6.5.3, 1.6.5.9), encoded by CDB46043.1.

Synthesis and degradation of ketone bodies
- Succinyl-CoA + Acetoacetate <=> Succinate + Acetoacetyl-CoA in the cytosol. succinyl-CoA:acetoacetate CoA-transferase (EC 2.8.3.5), encoded by CDB45565.1.

Starch and sucrose metabolism
- CELB + H2O => 2 D-Glucose in the cytosol. cellobiose glucohydrolase (EC 3.2.1.21, 3.2.1.74), encoded by CDB45952.1.

Sulfur metabolism
- 3-phosphoadenylylsulfate + trdrd => Adenosine 3-5-bisphosphate + H+ + Sulfite + trdox in the cytosol. adenosine 3',5'-bisphosphate,sulfite:oxidized-thioredoxin oxidoreductase (3'-phosphoadenosine-5'-phosphosulfate -forming) (EC 1.8.4.8), encoded by CDB46144.1.

enterobacterial common antigen biosynthesis
- UDP-N-acetylglucosamine + Undecaprenylphosphate <=> UMP + Undecaprenyl diphospho N-acetyl-glucosamine in the cytosol. UDP-N-acetyl-D-glucosamine:undecaprenyl-phosphate N-acetyl-D-glucosamine phosphotransferase (EC 2.7.8.33), encoded by CDB46213.1.

phenylmercury acetate degradation
- Hg + NADP <=> NADPH + H+ + Hg2+ in the cytosol. Hg:NADP+ oxidoreductase (EC 1.16.1.1), encoded by CDB46782.1.

beta-Alanine metabolism
- L-Aspartate + H+ => beta-Alanine + CO2 in the cytosol. L-aspartate 1-carboxy-lyase (beta-alanine-forming) (EC 4.1.1.11, 4.1.1.15), encoded by CDB46856.1.
- Pantoate + ATP + beta-Alanine => PPi + AMP + 2 H+ + PAN in the cytosol. (R)-Pantoate:beta-alanine ligase (AMP-forming) (EC 6.3.2.1), encoded by CDB46857.1.

long-chain fatty acid activation
- ocdca + ATP + CoA => strcoa + PPi + AMP + H+ in the cytosol. acyl-coenzyme A ligase (EC 6.2.1.3), encoded by CDB45913.1 or CDB46418.1.
- Myristic acid + ATP + CoA => PPi + AMP + H+ + Myristoyl-CoA in the cytosol. acyl-coenzyme A ligase (EC 6.2.1.3), encoded by CDB45913.1 or CDB46418.1.

Styrene degradation
- Acrylamide + H2O => Acrylate + NH3 in the cytosol. AMID5 (EC 3.5.1.4), encoded by CDB46653.1.

Glycerolipid metabolism
- Glycerone + ATP => ADP + H+ + Glycerone-phosphate in the cytosol. ATP:glycerone phosphotransferase (EC 2.7.1.29), encoded by CDB46794.1 or CDB46795.1.
- ATP + Glycerol => ADP + H+ + Glycerol-3-phosphate in the cytosol. ATP:glycerol 3-phosphotransferase (EC 2.7.1.30), no gene assigned.

9-decynoate biosynthesis
- Decanoate + ATP + ACP => PPi + AMP + H+ + Decanoyl-ACP in the cytosol. acyl-[acyl-carrier-protein] synthetase  (n-C10:0) (EC 6.2.1.20), encoded by CDB45193.1.

Tryptophan metabolism
- Indole-3-acetamide + H2O => Indoleacetate + NH3 in the cytosol. Indole-3-acetamide amidohydrolase (EC 3.5.1.4), encoded by CDB46653.1.
- 2-Amino-3-carboxymuconate semialdehyde => Quinolinate + H2O in the cytosol. rxn02989, no gene assigned.

sedoheptulose bisphosphate bypass
- ATP + Sedoheptulose7-phosphate => ADP + H+ + Sedoheptulose 1,7-bisphosphate in the cytosol. ATP:Sedoheptulose 7-phosphate 1-phosphotransferase (EC 2.7.1.11), encoded by CDB45341.1.

thiamine diphosphate biosynthesis I (E. coli)
- (2R,5Z)-4-methyl-5-[2-(phosphonatooxy)ethylidene]-2,5-dihydro-1,3-thiazole-2-carboxylate + 2 H+ + 4-Amino-2-methyl-5-diphosphomethylpyrimidine => CO2 + PPi + Thiamine phosphate in the cytosol. thiamin phosphate synthase (EC 2.5.1.3), encoded by CDB45722.1 or CDB46366.1.

thiazole biosynthesis II (aerobic bacteria)
- Adenylated-ThiS-Proteins + PPi => ATP + C-terminal Gly-Gly residue in the cytosol. ATP:[ThiS] adenylyltransferase (EC 2.7.7.73, 2.7.7.M15), encoded by CDB45719.1.
- C-terminal Gly-Gly residue + 2 H2O + H+ + (2R,5Z)-4-methyl-5-[2-(phosphonatooxy)ethylidene]-2,5-dihydro-1,3-thiazole-2-carboxylate => Iminoglycine + C-terminal Gly-NH-CH(2)-C(O)SH residue + 1-deoxy-D-xylulose5-phosphate in the cytosol. thiazole synthase (EC 2.8.1.10), encoded by CDB45720.1.

prenylated FMNH2 biosynthesis
- FMNH2 + DMAP <=> 3,3,4,5-tetramethyl-7-[(2S,3S,4R)-2,3,4-trihydroxy-5-(phosphonatooxy)pentyl]-2,3-dihydro-1H,7H-naphtho[1,8-fg]pteridine-9,11(8H,10H)-dione + Phosphate in the cytosol. rxn46694_c0 (EC 2.5.1.129), encoded by CDB45005.1 or CDB46478.1 or CDB46005.1.

biotin biosynthesis II
- L-Lysine + 8-Amino-7-oxononanoate <=> Allysine + 7-8-Diaminononanoate in the cytosol. L-lysine:8-amino-7-oxononanoate aminotransferase (EC 2.6.1.105), encoded by CDB45939.1.

thiazole biosynthesis I (facultative anaerobic bacteria)
- NADPH + S-Adenosyl-L-methionine + L-Tyrosine <=> p-Cresol + NADP + L-Methionine + 5'-Deoxyadenosine + Iminoglycine in the cytosol. rxn42709_c0 (EC 4.1.99.19), encoded by CDB45721.1.

S-methyl-5'-thioadenosine degradation III
- H2O + H+ + 5-Methylthioadenosine => 5'-Deoxy-5'-methylthioinosine + NH3 in the cytosol. S-methyl-5'-thioadenosine amidohydrolase (EC 3.5.4.31), encoded by CDB46539.1 or CDB46539.1.

methylerythritol phosphate pathway I
- Oxidized-flavodoxins + H2O + 1-Hydroxy-2-methyl-2-butenyl 4-diphosphate <=> Reduced-flavodoxins + 2 H+ + 2-C-methyl-D-erythritol2-4-cyclodiphosphate in the cytosol. rxn43581_c0 (EC 1.17.7.3), encoded by CDB46433.1.

Phosphonate and phosphinate metabolism
- (methyl)phosphonate + ATP => RPnTP + Adenine in the cytosol. ATP:methylphosphonate 5-triphosphoribosyltransferase (EC 2.7.8.37), encoded by CDB45737.1 or CDB45742.1.
- H2O + RPnTP => 1-O-(methylphosphinato)-5-O-phosphonato-alpha-D-ribofuranose + PPi + 2 H+ in the cytosol. RXN0-6733 (EC 3.6.1.63), encoded by CDB45738.1.

Lysine degradation
- 2-Oxo-6-aminocaproate => delta1-Piperideine-2-carboxylate + H2O + H+ in the cytosol. 6-Amino-2-oxohexanoate cyclation, no gene assigned.

L-lysine degradation VII
- H2O2 + 2-Oxo-6-aminocaproate => 5-Aminopentanoate + H2O + CO2 in the cytosol. RXN-8243, no gene assigned.

Glycerophospholipid metabolism
- NADH + H+ + Glycerone-phosphate => NAD + Glycerol-3-phosphate in the cytosol. sn-Glycerol-3-phosphate:NAD+ 2-oxidoreductase (EC 1.1.1.8, 1.1.1.94), no gene assigned.
- CTP + Glycerol-3-phosphate => PPi + CDPglycerol in the cytosol. CTP:sn-glycerol-3-phosphate cytidylyltransferase (EC 2.7.7.39), no gene assigned.

L-histidine degradation V
- Pyruvate + L-Histidine => L-Alanine in the cytosol. rxn45106_c0 (EC 2.6.1.58), no gene assigned.

L-cysteine degradation II
- L-Cysteine => H+ + H2S + Dehydroalanine in the cytosol. rxn47875_c0, no gene assigned.